208224.0 (lanl/friendlyNets): Fatty acid elongation
Organism: Enterobacter kobei
14 reactions and 7 genes.
The model file names no subsystems; reactions are grouped by the subsystem or pathway that their identifiers have in BiGG, VMH, KEGG or MetaCyc, so a group may be only a fragment of its pathway.

- Hexanoyl-CoA + Acetyl-CoA <=> 3-Oxooctanoyl-CoA + CoA in the cytosol. Hexanoyl-CoA:acetyl-CoA C-acyltransferase (EC 2.3.1.16), encoded by WP_008501515.1 or WP_014883499.1 or WP_023337571.1.
- (S)-Hydroxydecanoyl-CoA <=> (2E)-Decenoyl-CoA + H2O in the cytosol. (S)-Hydroxydecanoyl-CoA hydro-lyase (EC 4.2.1.17, 4.2.1.74), encoded by WP_038421322.1 or WP_023337570.1.
- (S)-3-Hydroxydodecanoyl-CoA <=> (2E)-Dodecenoyl-CoA + H2O in the cytosol. (S)-3-Hydroxydodecanoyl-CoA hydro-lyase (EC 4.2.1.17, 4.2.1.74), encoded by WP_038421322.1 or WP_023337570.1.
- (S)-3-Hydroxyhexadecanoyl-CoA <=> (2E)-Hexadecenoyl-CoA + H2O in the cytosol. (S)-3-Hydroxyhexadecanoyl-CoA hydro-lyase (EC 4.2.1.17, 4.2.1.74), encoded by WP_038421322.1 or WP_023337570.1.
- Acetyl-CoA + Octanoyl-CoA <=> 3-Oxodecanoyl-CoA + CoA in the cytosol. Octanoyl-CoA:acetyl-CoA C-acyltransferase (EC 2.3.1.16), encoded by WP_008501515.1 or WP_014883499.1 or WP_023337571.1 or WP_008501515.1 or WP_014883499.1 or WP_023337571.1.
- Acetyl-CoA + Myristoyl-CoA <=> 3-Oxopalmitoyl-CoA + CoA in the cytosol. myristoyl-CoA:acetylCoA C-myristoyltransferase (EC 2.3.1.155, 2.3.1.16), encoded by WP_008501515.1 or WP_014883499.1 or WP_023337571.1.
- (S)-Hydroxyoctanoyl-CoA <=> H2O + (2E)-Octenoyl-CoA in the cytosol. (S)-Hydroxyoctanoyl-CoA hydro-lyase (EC 4.2.1.17, 4.2.1.74), encoded by WP_038421322.1 or WP_023337570.1.
- Acetyl-CoA + Decanoyl-CoA <=> 3-Oxododecanoyl-CoA + CoA in the cytosol. Decanoyl-CoA:acetyl-CoA C-acyltransferase (EC 2.3.1.16), encoded by WP_008501515.1 or WP_014883499.1 or WP_023337571.1 or WP_008501515.1 or WP_014883499.1 or WP_023337571.1.
- (S)-Hydroxyhexanoyl-CoA + NAD <=> 3-Oxohexanoyl-CoA + NADH + H+ in the cytosol. (S)-Hydroxyhexanoyl-CoA:NAD+ oxidoreductase (EC 1.1.1.211, 1.1.1.35), encoded by WP_038421322.1 or WP_023337570.1.
- Butyryl-CoA + Acetyl-CoA <=> CoA + 3-Oxohexanoyl-CoA in the cytosol. butanoyl-CoA:acetyl-CoA C-butanoyltransferase (EC 2.3.1.16, 2.3.1.9), encoded by WP_008501515.1 or WP_014883499.1 or WP_023337571.1 or LCD42_RS17770 or WP_014883499.1.
- H2O + Palmitoyl-CoA => CoA + H+ + Palmitate in the cytosol. Palmitoyl-CoA hydrolase (EC 3.1.2.2, 3.1.2.22), encoded by tesB.
- (S)-3-Hydroxytetradecanoyl-CoA <=> H2O + (2E)-Tetradecenoyl-CoA in the cytosol. (S)-3-Hydroxytetradecanoyl-CoA hydro-lyase (EC 4.2.1.17, 4.2.1.74), encoded by WP_038421322.1 or WP_023337570.1.
- (S)-Hydroxyhexanoyl-CoA <=> H2O + (2E)-Hexenoyl-CoA in the cytosol. (S)-Hydroxyhexanoyl-CoA hydro-lyase (EC 4.2.1.-, 4.2.1.17, 4.2.1.74), encoded by WP_038421322.1 or WP_023337570.1.
- Acetyl-CoA + Lauroyl-CoA <=> 3-Oxotetradecanoyl-CoA + CoA in the cytosol. Lauroyl-CoA:acetyl-CoA C-acyltransferase (EC 2.3.1.16), encoded by WP_008501515.1 or WP_014883499.1 or WP_023337571.1 or WP_008501515.1 or WP_014883499.1 or WP_023337571.1.

Genes: WP_008501515.1, WP_014883499.1, WP_023337571.1, WP_038421322.1, WP_023337570.1, tesB, LCD42_RS17770